Organism: Homo sapiens

## Pathways
Cardiolipin Biosynthesis CL(a-13:0/i-13:0/i-14:0/a-17:0) (SMP45723); Cardiolipin Biosynthesis CL(a-13:0/i-13:0/i-14:0/a-21:0) (SMP45724); Cardiolipin Biosynthesis CL(a-13:0/i-13:0/i-14:0/a-25:0) (SMP45725); Cardiolipin Biosynthesis CL(a-13:0/i-13:0/i-14:0/i-12:0) (SMP45726); Cardiolipin Biosynthesis CL(a-13:0/i-13:0/i-14:0/i-13:0) (SMP45727); Cardiolipin Biosynthesis CL(a-13:0/i-13:0/i-14:0/i-14:0) (SMP45728); Cardiolipin Biosynthesis CL(a-13:0/i-13:0/i-14:0/i-15:0) (SMP45729); Cardiolipin Biosynthesis CL(a-13:0/i-13:0/i-14:0/i-16:0) (SMP45730); Cardiolipin Biosynthesis CL(a-13:0/i-13:0/i-14:0/i-17:0) (SMP45731); Cardiolipin Biosynthesis CL(a-13:0/i-13:0/i-14:0/i-18:0) (SMP45732); Cardiolipin Biosynthesis CL(a-13:0/i-13:0/i-14:0/i-19:0) (SMP45733); Cardiolipin Biosynthesis CL(a-13:0/i-13:0/i-14:0/i-20:0) (SMP45734); Cardiolipin Biosynthesis CL(a-13:0/i-13:0/i-14:0/i-21:0) (SMP45735); Cardiolipin Biosynthesis CL(a-13:0/i-13:0/i-14:0/i-22:0) (SMP45736); Cardiolipin Biosynthesis CL(a-13:0/i-13:0/i-14:0/i-24:0) (SMP45737); Cardiolipin Biosynthesis CL(a-13:0/i-13:0/i-15:0/18:2(9Z,11Z)) (SMP45738); Cardiolipin Biosynthesis CL(a-13:0/i-13:0/i-15:0/a-13:0) (SMP45739); Cardiolipin Biosynthesis CL(a-13:0/i-13:0/i-15:0/a-15:0) (SMP45740); Cardiolipin Biosynthesis CL(a-13:0/i-13:0/i-15:0/a-17:0) (SMP45741); Cardiolipin Biosynthesis CL(a-13:0/i-13:0/i-15:0/a-21:0) (SMP45742); Cardiolipin Biosynthesis CL(a-13:0/i-13:0/i-15:0/a-25:0) (SMP45743); Cardiolipin Biosynthesis CL(a-13:0/i-13:0/i-15:0/i-12:0) (SMP45744); Cardiolipin Biosynthesis CL(a-13:0/i-13:0/i-15:0/i-13:0) (SMP45745); Cardiolipin Biosynthesis CL(a-13:0/i-13:0/i-15:0/i-14:0) (SMP45746); Cardiolipin Biosynthesis CL(a-13:0/i-13:0/i-15:0/i-15:0) (SMP45747); Cardiolipin Biosynthesis CL(a-13:0/i-13:0/i-15:0/i-16:0) (SMP45748); Cardiolipin Biosynthesis CL(a-13:0/i-13:0/i-15:0/i-17:0) (SMP45749); Cardiolipin Biosynthesis CL(a-13:0/i-13:0/i-15:0/i-18:0) (SMP45750); Cardiolipin Biosynthesis CL(a-13:0/i-13:0/i-15:0/i-19:0) (SMP45751); Cardiolipin Biosynthesis CL(a-13:0/i-13:0/i-15:0/i-20:0) (SMP45752); Cardiolipin Biosynthesis CL(a-13:0/i-13:0/i-15:0/i-21:0) (SMP45753); Cardiolipin Biosynthesis CL(a-13:0/i-13:0/i-15:0/i-22:0) (SMP45754); Cardiolipin Biosynthesis CL(a-13:0/i-13:0/i-15:0/i-24:0) (SMP45755); Cardiolipin Biosynthesis CL(a-13:0/i-13:0/i-16:0/18:2(9Z,11Z)) (SMP45756); Cardiolipin Biosynthesis CL(a-13:0/i-13:0/i-16:0/a-13:0) (SMP45757); Cardiolipin Biosynthesis CL(a-13:0/i-13:0/i-16:0/a-15:0) (SMP45758); Cardiolipin Biosynthesis CL(a-13:0/i-13:0/i-16:0/a-17:0) (SMP45759); Cardiolipin Biosynthesis CL(a-13:0/i-13:0/i-16:0/a-21:0) (SMP45760); Cardiolipin Biosynthesis CL(a-13:0/i-13:0/i-16:0/a-25:0) (SMP45761); Cardiolipin Biosynthesis CL(a-13:0/i-13:0/i-16:0/i-12:0) (SMP45762); Cardiolipin Biosynthesis CL(a-13:0/i-13:0/i-16:0/i-13:0) (SMP45763); Cardiolipin Biosynthesis CL(a-13:0/i-13:0/i-16:0/i-14:0) (SMP45764); Cardiolipin Biosynthesis CL(a-13:0/i-13:0/i-16:0/i-15:0) (SMP45765); Cardiolipin Biosynthesis CL(a-13:0/i-13:0/i-16:0/i-16:0) (SMP45766); Cardiolipin Biosynthesis CL(a-13:0/i-13:0/i-16:0/i-17:0) (SMP45767); Cardiolipin Biosynthesis CL(a-13:0/i-13:0/i-16:0/i-18:0) (SMP45768); Cardiolipin Biosynthesis CL(a-13:0/i-13:0/i-16:0/i-19:0) (SMP45769); Cardiolipin Biosynthesis CL(a-13:0/i-13:0/i-16:0/i-20:0) (SMP45770); Cardiolipin Biosynthesis CL(a-13:0/i-13:0/i-16:0/i-21:0) (SMP45771); Cardiolipin Biosynthesis CL(a-13:0/i-13:0/i-16:0/i-22:0) (SMP45772); Cardiolipin Biosynthesis CL(a-13:0/i-13:0/i-16:0/i-24:0) (SMP45773); Cardiolipin Biosynthesis CL(a-13:0/i-13:0/i-17:0/18:2(9Z,11Z)) (SMP45774); Cardiolipin Biosynthesis CL(a-13:0/i-13:0/i-17:0/a-13:0) (SMP45775); Cardiolipin Biosynthesis CL(a-13:0/i-13:0/i-17:0/a-17:0) (SMP45776); Cardiolipin Biosynthesis CL(a-13:0/i-13:0/i-17:0/a-21:0) (SMP45777); Cardiolipin Biosynthesis CL(a-13:0/i-13:0/i-17:0/a-25:0) (SMP45778); Cardiolipin Biosynthesis CL(a-13:0/i-13:0/i-17:0/i-12:0) (SMP45779); Cardiolipin Biosynthesis CL(a-13:0/i-13:0/i-17:0/i-13:0) (SMP45780); Cardiolipin Biosynthesis CL(a-13:0/i-13:0/i-17:0/i-14:0) (SMP45781); Cardiolipin Biosynthesis CL(a-13:0/i-13:0/i-17:0/i-15:0) (SMP45782); Cardiolipin Biosynthesis CL(a-13:0/i-13:0/i-17:0/i-16:0) (SMP45783); Cardiolipin Biosynthesis CL(a-13:0/i-13:0/i-17:0/i-17:0) (SMP45784); Cardiolipin Biosynthesis CL(a-13:0/i-13:0/i-17:0/i-18:0) (SMP45785); Cardiolipin Biosynthesis CL(a-13:0/i-13:0/i-17:0/i-19:0) (SMP45786); Cardiolipin Biosynthesis CL(a-13:0/i-13:0/i-17:0/i-20:0) (SMP45787); Cardiolipin Biosynthesis CL(a-13:0/i-13:0/i-17:0/i-21:0) (SMP45788); Cardiolipin Biosynthesis CL(a-13:0/i-13:0/i-17:0/i-22:0) (SMP45789); Cardiolipin Biosynthesis CL(a-13:0/i-13:0/i-17:0/i-24:0) (SMP45790); Cardiolipin Biosynthesis CL(a-13:0/i-13:0/i-18:0/18:2(9Z,11Z)) (SMP45791); Cardiolipin Biosynthesis CL(a-13:0/i-13:0/i-18:0/a-13:0) (SMP45792); Cardiolipin Biosynthesis CL(a-13:0/i-13:0/i-18:0/a-15:0) (SMP45793); Cardiolipin Biosynthesis CL(a-13:0/i-13:0/i-18:0/a-17:0) (SMP45794); Cardiolipin Biosynthesis CL(a-13:0/i-13:0/i-18:0/a-21:0) (SMP45795); Cardiolipin Biosynthesis CL(a-13:0/i-13:0/i-18:0/a-25:0) (SMP45796); Cardiolipin Biosynthesis CL(a-13:0/i-13:0/i-18:0/i-12:0) (SMP45797); Cardiolipin Biosynthesis CL(a-13:0/i-13:0/i-18:0/i-13:0) (SMP45798); Cardiolipin Biosynthesis CL(a-13:0/i-13:0/i-18:0/i-14:0) (SMP45799); Cardiolipin Biosynthesis CL(a-13:0/i-13:0/i-18:0/i-15:0) (SMP45800); Cardiolipin Biosynthesis CL(a-13:0/i-13:0/i-18:0/i-16:0) (SMP45801); Cardiolipin Biosynthesis CL(a-13:0/i-13:0/i-18:0/i-17:0) (SMP45802); Cardiolipin Biosynthesis CL(a-13:0/i-13:0/i-18:0/i-18:0) (SMP45803); Cardiolipin Biosynthesis CL(a-13:0/i-13:0/i-18:0/i-19:0) (SMP45804); Cardiolipin Biosynthesis CL(a-13:0/i-13:0/i-18:0/i-20:0) (SMP45805); Cardiolipin Biosynthesis CL(a-13:0/i-13:0/i-18:0/i-21:0) (SMP45806); Cardiolipin Biosynthesis CL(a-13:0/i-13:0/i-18:0/i-22:0) (SMP45807); Cardiolipin Biosynthesis CL(a-13:0/i-13:0/i-18:0/i-24:0) (SMP45808); Cardiolipin Biosynthesis CL(a-13:0/i-13:0/i-19:0/18:2(9Z,11Z)) (SMP45809); Cardiolipin Biosynthesis CL(a-13:0/i-13:0/i-19:0/a-13:0) (SMP45810); Cardiolipin Biosynthesis CL(a-13:0/i-13:0/i-19:0/a-15:0) (SMP45811); Cardiolipin Biosynthesis CL(a-13:0/i-13:0/i-19:0/a-17:0) (SMP45812); Cardiolipin Biosynthesis CL(a-13:0/i-13:0/i-19:0/a-21:0) (SMP45813); Cardiolipin Biosynthesis CL(a-13:0/i-13:0/i-19:0/a-25:0) (SMP45814); Cardiolipin Biosynthesis CL(a-13:0/i-13:0/i-19:0/i-12:0) (SMP45815); Cardiolipin Biosynthesis CL(a-13:0/i-13:0/i-19:0/i-13:0) (SMP45816); Cardiolipin Biosynthesis CL(a-13:0/i-13:0/i-19:0/i-14:0) (SMP45817); Cardiolipin Biosynthesis CL(a-13:0/i-13:0/i-19:0/i-15:0) (SMP45818); Cardiolipin Biosynthesis CL(a-13:0/i-13:0/i-19:0/i-16:0) (SMP45819); Cardiolipin Biosynthesis CL(a-13:0/i-13:0/i-19:0/i-17:0) (SMP45820); Cardiolipin Biosynthesis CL(a-13:0/i-13:0/i-19:0/i-18:0) (SMP45821); Cardiolipin Biosynthesis CL(a-13:0/i-13:0/i-19:0/i-19:0) (SMP45822); Cardiolipin Biosynthesis CL(a-13:0/i-13:0/i-19:0/i-20:0) (SMP45823); Cardiolipin Biosynthesis CL(a-13:0/i-13:0/i-19:0/i-21:0) (SMP45824); Cardiolipin Biosynthesis CL(a-13:0/i-13:0/i-19:0/i-22:0) (SMP45825); Cardiolipin Biosynthesis CL(a-13:0/i-13:0/i-19:0/i-24:0) (SMP45826); Cardiolipin Biosynthesis CL(a-13:0/i-13:0/i-20:0/18:2(9Z,11Z)) (SMP45827); Cardiolipin Biosynthesis CL(a-13:0/i-13:0/i-20:0/a-13:0) (SMP45828); Cardiolipin Biosynthesis CL(a-13:0/i-13:0/i-20:0/a-15:0) (SMP45829); Cardiolipin Biosynthesis CL(a-13:0/i-13:0/i-20:0/a-17:0) (SMP45830); Cardiolipin Biosynthesis CL(a-13:0/i-13:0/i-20:0/a-21:0) (SMP45831); Cardiolipin Biosynthesis CL(a-13:0/i-13:0/i-20:0/a-25:0) (SMP45832); Cardiolipin Biosynthesis CL(a-13:0/i-13:0/i-20:0/i-12:0) (SMP45833); Cardiolipin Biosynthesis CL(a-13:0/i-13:0/i-20:0/i-13:0) (SMP45834); Cardiolipin Biosynthesis CL(a-13:0/i-13:0/i-20:0/i-14:0) (SMP45835); Cardiolipin Biosynthesis CL(a-13:0/i-13:0/i-20:0/i-15:0) (SMP45836); Cardiolipin Biosynthesis CL(a-13:0/i-13:0/i-20:0/i-16:0) (SMP45837); Cardiolipin Biosynthesis CL(a-13:0/i-13:0/i-20:0/i-17:0) (SMP45838); Cardiolipin Biosynthesis CL(a-13:0/i-13:0/i-20:0/i-18:0) (SMP45839); Cardiolipin Biosynthesis CL(a-13:0/i-13:0/i-20:0/i-19:0) (SMP45840); Cardiolipin Biosynthesis CL(a-13:0/i-13:0/i-20:0/i-20:0) (SMP45841); Cardiolipin Biosynthesis CL(a-13:0/i-13:0/i-20:0/i-21:0) (SMP45842); Cardiolipin Biosynthesis CL(a-13:0/i-13:0/i-20:0/i-22:0) (SMP45843); Cardiolipin Biosynthesis CL(a-13:0/i-13:0/i-20:0/i-24:0) (SMP45844); Cardiolipin Biosynthesis CL(a-13:0/i-13:0/i-21:0/18:2(9Z,11Z)) (SMP45845); Cardiolipin Biosynthesis CL(a-13:0/i-13:0/i-21:0/a-13:0) (SMP45846); Cardiolipin Biosynthesis CL(a-13:0/i-13:0/i-21:0/a-15:0) (SMP45847); Cardiolipin Biosynthesis CL(a-13:0/i-13:0/i-21:0/a-17:0) (SMP45848); Cardiolipin Biosynthesis CL(a-13:0/i-13:0/i-21:0/a-21:0) (SMP45849); Cardiolipin Biosynthesis CL(a-13:0/i-13:0/i-21:0/a-25:0) (SMP45850); Cardiolipin Biosynthesis CL(a-13:0/i-13:0/i-21:0/i-12:0) (SMP45851); Cardiolipin Biosynthesis CL(a-13:0/i-13:0/i-21:0/i-13:0) (SMP45852); Cardiolipin Biosynthesis CL(a-13:0/i-13:0/i-21:0/i-14:0) (SMP45853); Cardiolipin Biosynthesis CL(a-13:0/i-13:0/i-21:0/i-15:0) (SMP45854); Cardiolipin Biosynthesis CL(a-13:0/i-13:0/i-21:0/i-16:0) (SMP45855); Cardiolipin Biosynthesis CL(a-13:0/i-13:0/i-21:0/i-17:0) (SMP45856); Cardiolipin Biosynthesis CL(a-13:0/i-13:0/i-21:0/i-18:0) (SMP45857); Cardiolipin Biosynthesis CL(a-13:0/i-13:0/i-21:0/i-19:0) (SMP45858); Cardiolipin Biosynthesis CL(a-13:0/i-13:0/i-21:0/i-20:0) (SMP45859); Cardiolipin Biosynthesis CL(a-13:0/i-13:0/i-21:0/i-21:0) (SMP45860); Cardiolipin Biosynthesis CL(a-13:0/i-13:0/i-21:0/i-22:0) (SMP45861); Cardiolipin Biosynthesis CL(a-13:0/i-13:0/i-21:0/i-24:0) (SMP45862); Cardiolipin Biosynthesis CL(a-13:0/i-13:0/i-22:0/18:2(9Z,11Z)) (SMP45863); Cardiolipin Biosynthesis CL(a-13:0/i-13:0/i-22:0/a-13:0) (SMP45864); Cardiolipin Biosynthesis CL(a-13:0/i-13:0/i-22:0/a-15:0) (SMP45865); Cardiolipin Biosynthesis CL(a-13:0/i-13:0/i-22:0/a-17:0) (SMP45866); Cardiolipin Biosynthesis CL(a-13:0/i-13:0/i-22:0/a-21:0) (SMP45867); Cardiolipin Biosynthesis CL(a-13:0/i-13:0/i-22:0/a-25:0) (SMP45868); Cardiolipin Biosynthesis CL(a-13:0/i-13:0/i-22:0/i-12:0) (SMP45869); Cardiolipin Biosynthesis CL(a-13:0/i-13:0/i-22:0/i-13:0) (SMP45870); Cardiolipin Biosynthesis CL(a-13:0/i-13:0/i-22:0/i-14:0) (SMP45871); Cardiolipin Biosynthesis CL(a-13:0/i-13:0/i-22:0/i-15:0) (SMP45872); Cardiolipin Biosynthesis CL(a-13:0/i-13:0/i-22:0/i-16:0) (SMP45873); Cardiolipin Biosynthesis CL(a-13:0/i-13:0/i-22:0/i-17:0) (SMP45874); Cardiolipin Biosynthesis CL(a-13:0/i-13:0/i-22:0/i-18:0) (SMP45875); Cardiolipin Biosynthesis CL(a-13:0/i-13:0/i-22:0/i-19:0) (SMP45876); Cardiolipin Biosynthesis CL(a-13:0/i-13:0/i-22:0/i-20:0) (SMP45877); Cardiolipin Biosynthesis CL(a-13:0/i-13:0/i-22:0/i-21:0) (SMP45878); Cardiolipin Biosynthesis CL(a-13:0/i-13:0/i-22:0/i-22:0) (SMP45879); Cardiolipin Biosynthesis CL(a-13:0/i-13:0/i-22:0/i-24:0) (SMP45880); Cardiolipin Biosynthesis CL(a-13:0/i-13:0/i-24:0/18:2(9Z,11Z)) (SMP45881); Cardiolipin Biosynthesis CL(a-13:0/i-13:0/i-24:0/a-13:0) (SMP45882); Cardiolipin Biosynthesis CL(a-13:0/i-13:0/i-24:0/a-15:0) (SMP45883); Cardiolipin Biosynthesis CL(a-13:0/i-13:0/i-24:0/a-17:0) (SMP45884); Cardiolipin Biosynthesis CL(a-13:0/i-13:0/i-24:0/a-21:0) (SMP45885); Cardiolipin Biosynthesis CL(a-13:0/i-13:0/i-24:0/a-25:0) (SMP45886); Cardiolipin Biosynthesis CL(a-13:0/i-13:0/i-24:0/i-12:0) (SMP45887); Cardiolipin Biosynthesis CL(a-13:0/i-13:0/i-24:0/i-13:0) (SMP45888); Cardiolipin Biosynthesis CL(a-13:0/i-13:0/i-24:0/i-14:0) (SMP45889); Cardiolipin Biosynthesis CL(a-13:0/i-13:0/i-24:0/i-15:0) (SMP45890); Cardiolipin Biosynthesis CL(a-13:0/i-13:0/i-24:0/i-16:0) (SMP45891); Cardiolipin Biosynthesis CL(a-13:0/i-13:0/i-24:0/i-17:0) (SMP45892); Cardiolipin Biosynthesis CL(a-13:0/i-13:0/i-24:0/i-18:0) (SMP45893); Cardiolipin Biosynthesis CL(a-13:0/i-13:0/i-24:0/i-19:0) (SMP45894); Cardiolipin Biosynthesis CL(a-13:0/i-13:0/i-24:0/i-20:0) (SMP45895); Cardiolipin Biosynthesis CL(a-13:0/i-13:0/i-24:0/i-21:0) (SMP45896); Cardiolipin Biosynthesis CL(a-13:0/i-13:0/i-24:0/i-22:0) (SMP45897); Cardiolipin Biosynthesis CL(a-13:0/i-13:0/i-24:0/i-24:0) (SMP45898); Cardiolipin Biosynthesis CL(a-13:0/i-14:0/18:2(9Z,11Z)/18:2(9Z,11Z)) (SMP45899); Cardiolipin Biosynthesis CL(a-13:0/i-14:0/18:2(9Z,11Z)/a-13:0) (SMP45900); Cardiolipin Biosynthesis CL(a-13:0/i-14:0/18:2(9Z,11Z)/a-15:0) (SMP45901); Cardiolipin Biosynthesis CL(a-13:0/i-14:0/18:2(9Z,11Z)/a-17:0) (SMP45902); Cardiolipin Biosynthesis CL(a-13:0/i-14:0/18:2(9Z,11Z)/a-25:0) (SMP45903); Cardiolipin Biosynthesis CL(a-13:0/i-14:0/18:2(9Z,11Z)/i-12:0) (SMP45904); Cardiolipin Biosynthesis CL(a-13:0/i-14:0/18:2(9Z,11Z)/i-13:0) (SMP45905); Cardiolipin Biosynthesis CL(a-13:0/i-14:0/18:2(9Z,11Z)/i-14:0) (SMP45906); Cardiolipin Biosynthesis CL(a-13:0/i-14:0/18:2(9Z,11Z)/i-15:0) (SMP45907); Cardiolipin Biosynthesis CL(a-13:0/i-14:0/18:2(9Z,11Z)/i-16:0) (SMP45908); Cardiolipin Biosynthesis CL(a-13:0/i-14:0/18:2(9Z,11Z)/i-17:0) (SMP45909); Cardiolipin Biosynthesis CL(a-13:0/i-14:0/18:2(9Z,11Z)/i-18:0) (SMP45910); Cardiolipin Biosynthesis CL(a-13:0/i-14:0/18:2(9Z,11Z)/i-19:0) (SMP45911); Cardiolipin Biosynthesis CL(a-13:0/i-14:0/18:2(9Z,11Z)/i-20:0) (SMP45912); Cardiolipin Biosynthesis CL(a-13:0/i-14:0/18:2(9Z,11Z)/i-21:0) (SMP45913); Cardiolipin Biosynthesis CL(a-13:0/i-14:0/18:2(9Z,11Z)/i-22:0) (SMP45914); Cardiolipin Biosynthesis CL(a-13:0/i-14:0/18:2(9Z,11Z)/i-24:0) (SMP45915); Cardiolipin Biosynthesis CL(a-13:0/i-14:0/a-13:0/18:2(9Z,11Z)) (SMP45916); Cardiolipin Biosynthesis CL(a-13:0/i-14:0/a-13:0/a-13:0) (SMP45917); Cardiolipin Biosynthesis CL(a-13:0/i-14:0/a-13:0/a-15:0) (SMP45918); Cardiolipin Biosynthesis CL(a-13:0/i-14:0/a-13:0/a-17:0) (SMP45919); Cardiolipin Biosynthesis CL(a-13:0/i-14:0/a-13:0/a-21:0) (SMP45920); Cardiolipin Biosynthesis CL(a-13:0/i-14:0/a-13:0/a-25:0) (SMP45921); Cardiolipin Biosynthesis CL(a-13:0/i-14:0/a-13:0/i-12:0) (SMP45922); Cardiolipin Biosynthesis CL(a-13:0/i-14:0/a-13:0/i-13:0) (SMP45923); Cardiolipin Biosynthesis CL(a-13:0/i-14:0/a-13:0/i-14:0) (SMP45924); Cardiolipin Biosynthesis CL(a-13:0/i-14:0/a-13:0/i-15:0) (SMP45925); Cardiolipin Biosynthesis CL(a-13:0/i-14:0/a-13:0/i-16:0) (SMP45926); Cardiolipin Biosynthesis CL(a-13:0/i-14:0/a-13:0/i-17:0) (SMP45927); Cardiolipin Biosynthesis CL(a-13:0/i-14:0/a-13:0/i-18:0) (SMP45928); Cardiolipin Biosynthesis CL(a-13:0/i-14:0/a-13:0/i-19:0) (SMP45929); Cardiolipin Biosynthesis CL(a-13:0/i-14:0/a-13:0/i-20:0) (SMP45930); Cardiolipin Biosynthesis CL(a-13:0/i-14:0/a-13:0/i-21:0) (SMP45931); Cardiolipin Biosynthesis CL(a-13:0/i-14:0/a-13:0/i-22:0) (SMP45932); Cardiolipin Biosynthesis CL(a-13:0/i-14:0/a-13:0/i-24:0) (SMP45933); Cardiolipin Biosynthesis CL(a-13:0/i-14:0/a-15:0/18:2(9Z,11Z)) (SMP45934); Cardiolipin Biosynthesis CL(a-13:0/i-14:0/a-15:0/a-13:0) (SMP45935); Cardiolipin Biosynthesis CL(a-13:0/i-14:0/a-15:0/a-15:0) (SMP45936); Cardiolipin Biosynthesis CL(a-13:0/i-14:0/a-15:0/a-17:0) (SMP45937); Cardiolipin Biosynthesis CL(a-13:0/i-14:0/a-15:0/a-21:0) (SMP45938); Cardiolipin Biosynthesis CL(a-13:0/i-14:0/a-15:0/a-25:0) (SMP45939); Cardiolipin Biosynthesis CL(a-13:0/i-14:0/a-15:0/i-12:0) (SMP45940); Cardiolipin Biosynthesis CL(a-13:0/i-14:0/a-15:0/i-13:0) (SMP45941); Cardiolipin Biosynthesis CL(a-13:0/i-14:0/a-15:0/i-14:0) (SMP45942); Cardiolipin Biosynthesis CL(a-13:0/i-14:0/a-15:0/i-15:0) (SMP45943); Cardiolipin Biosynthesis CL(a-13:0/i-14:0/a-15:0/i-16:0) (SMP45944); Cardiolipin Biosynthesis CL(a-13:0/i-14:0/a-15:0/i-17:0) (SMP45945); Cardiolipin Biosynthesis CL(a-13:0/i-14:0/a-15:0/i-18:0) (SMP45946); Cardiolipin Biosynthesis CL(a-13:0/i-14:0/a-15:0/i-19:0) (SMP45947); Cardiolipin Biosynthesis CL(a-13:0/i-14:0/a-15:0/i-20:0) (SMP45948); Cardiolipin Biosynthesis CL(a-13:0/i-14:0/a-15:0/i-21:0) (SMP45949); Cardiolipin Biosynthesis CL(a-13:0/i-14:0/a-15:0/i-22:0) (SMP45950); Cardiolipin Biosynthesis CL(a-13:0/i-14:0/a-15:0/i-24:0) (SMP45951); Cardiolipin Biosynthesis CL(a-13:0/i-14:0/a-17:0/18:2(9Z,11Z)) (SMP45952); Cardiolipin Biosynthesis CL(a-13:0/i-14:0/a-17:0/a-13:0) (SMP45953); Cardiolipin Biosynthesis CL(a-13:0/i-14:0/a-17:0/a-15:0) (SMP45954); Cardiolipin Biosynthesis CL(a-13:0/i-14:0/a-17:0/a-17:0) (SMP45955); Cardiolipin Biosynthesis CL(a-13:0/i-14:0/a-17:0/a-21:0) (SMP45956); Cardiolipin Biosynthesis CL(a-13:0/i-14:0/a-17:0/a-25:0) (SMP45957); Cardiolipin Biosynthesis CL(a-13:0/i-14:0/a-17:0/i-12:0) (SMP45958); Cardiolipin Biosynthesis CL(a-13:0/i-14:0/a-17:0/i-13:0) (SMP45959); Cardiolipin Biosynthesis CL(a-13:0/i-14:0/a-17:0/i-14:0) (SMP45960); Cardiolipin Biosynthesis CL(a-13:0/i-14:0/a-17:0/i-15:0) (SMP45961); Cardiolipin Biosynthesis CL(a-13:0/i-14:0/a-17:0/i-16:0) (SMP45962); Cardiolipin Biosynthesis CL(a-13:0/i-14:0/a-17:0/i-17:0) (SMP45963); Cardiolipin Biosynthesis CL(a-13:0/i-14:0/a-17:0/i-18:0) (SMP45964); Cardiolipin Biosynthesis CL(a-13:0/i-14:0/a-17:0/i-19:0) (SMP45965); Cardiolipin Biosynthesis CL(a-13:0/i-14:0/a-17:0/i-20:0) (SMP45966); Cardiolipin Biosynthesis CL(a-13:0/i-14:0/a-17:0/i-21:0) (SMP45967); Cardiolipin Biosynthesis CL(a-13:0/i-14:0/a-17:0/i-22:0) (SMP45968); Cardiolipin Biosynthesis CL(a-13:0/i-14:0/a-17:0/i-24:0) (SMP45969); Cardiolipin Biosynthesis CL(a-13:0/i-14:0/a-21:0/18:2(9Z,11Z)) (SMP45970); Cardiolipin Biosynthesis CL(a-13:0/i-14:0/a-21:0/a-13:0) (SMP45971); Cardiolipin Biosynthesis CL(a-13:0/i-14:0/a-21:0/a-15:0) (SMP45972); Cardiolipin Biosynthesis CL(a-13:0/i-14:0/a-21:0/a-17:0) (SMP45973); Cardiolipin Biosynthesis CL(a-13:0/i-14:0/a-21:0/a-21:0) (SMP45974); Cardiolipin Biosynthesis CL(a-13:0/i-14:0/a-21:0/a-25:0) (SMP45975); Cardiolipin Biosynthesis CL(a-13:0/i-14:0/a-21:0/i-12:0) (SMP45976); Cardiolipin Biosynthesis CL(a-13:0/i-14:0/a-21:0/i-13:0) (SMP45977); Cardiolipin Biosynthesis CL(a-13:0/i-14:0/a-21:0/i-14:0) (SMP45978); Cardiolipin Biosynthesis CL(a-13:0/i-14:0/a-21:0/i-15:0) (SMP45979); Cardiolipin Biosynthesis CL(a-13:0/i-14:0/a-21:0/i-16:0) (SMP45980); Cardiolipin Biosynthesis CL(a-13:0/i-14:0/a-21:0/i-17:0) (SMP45981); Cardiolipin Biosynthesis CL(a-13:0/i-14:0/a-21:0/i-18:0) (SMP45982); Cardiolipin Biosynthesis CL(a-13:0/i-14:0/a-21:0/i-19:0) (SMP45983); Cardiolipin Biosynthesis CL(a-13:0/i-14:0/a-21:0/i-20:0) (SMP45984); Cardiolipin Biosynthesis CL(a-13:0/i-14:0/a-21:0/i-21:0) (SMP45985); Cardiolipin Biosynthesis CL(a-13:0/i-14:0/a-21:0/i-22:0) (SMP45986); Cardiolipin Biosynthesis CL(a-13:0/i-14:0/a-21:0/i-24:0) (SMP45987); Cardiolipin Biosynthesis CL(a-13:0/i-14:0/a-25:0/18:2(9Z,11Z)) (SMP45988); Cardiolipin Biosynthesis CL(a-13:0/i-14:0/a-25:0/a-13:0) (SMP45989); Cardiolipin Biosynthesis CL(a-13:0/i-14:0/a-25:0/a-15:0) (SMP45990); Cardiolipin Biosynthesis CL(a-13:0/i-14:0/a-25:0/a-17:0) (SMP45991); Cardiolipin Biosynthesis CL(a-13:0/i-14:0/a-25:0/a-21:0) (SMP45992); Cardiolipin Biosynthesis CL(a-13:0/i-14:0/a-25:0/a-25:0) (SMP45993); Cardiolipin Biosynthesis CL(a-13:0/i-14:0/a-25:0/i-12:0) (SMP45994); Cardiolipin Biosynthesis CL(a-13:0/i-14:0/a-25:0/i-13:0) (SMP45995); Cardiolipin Biosynthesis CL(a-13:0/i-14:0/a-25:0/i-14:0) (SMP45996); Cardiolipin Biosynthesis CL(a-13:0/i-14:0/a-25:0/i-15:0) (SMP45997); Cardiolipin Biosynthesis CL(a-13:0/i-14:0/a-25:0/i-16:0) (SMP45998); Cardiolipin Biosynthesis CL(a-13:0/i-14:0/a-25:0/i-17:0) (SMP45999); Cardiolipin Biosynthesis CL(a-13:0/i-14:0/a-25:0/i-18:0) (SMP46000); Cardiolipin Biosynthesis CL(a-13:0/i-14:0/a-25:0/i-19:0) (SMP46001); Cardiolipin Biosynthesis CL(a-13:0/i-14:0/a-25:0/i-20:0) (SMP46002); Cardiolipin Biosynthesis CL(a-13:0/i-14:0/a-25:0/i-21:0) (SMP46003); Cardiolipin Biosynthesis CL(a-13:0/i-14:0/a-25:0/i-22:0) (SMP46004); Cardiolipin Biosynthesis CL(a-13:0/i-14:0/a-25:0/i-24:0) (SMP46005); Cardiolipin Biosynthesis CL(a-13:0/i-14:0/i-12:0/18:2(9Z,11Z)) (SMP46006); Cardiolipin Biosynthesis CL(a-13:0/i-14:0/i-12:0/a-13:0) (SMP46007); Cardiolipin Biosynthesis CL(a-13:0/i-14:0/i-12:0/a-15:0) (SMP46008); Cardiolipin Biosynthesis CL(a-13:0/i-14:0/i-12:0/a-17:0) (SMP46009); Cardiolipin Biosynthesis CL(a-13:0/i-14:0/i-12:0/a-21:0) (SMP46010); Cardiolipin Biosynthesis CL(a-13:0/i-14:0/i-12:0/a-25:0) (SMP46011); Cardiolipin Biosynthesis CL(a-13:0/i-14:0/i-12:0/i-12:0) (SMP46012); Cardiolipin Biosynthesis CL(a-13:0/i-14:0/i-12:0/i-13:0) (SMP46013); Cardiolipin Biosynthesis CL(a-13:0/i-14:0/i-12:0/i-14:0) (SMP46014); Cardiolipin Biosynthesis CL(a-13:0/i-14:0/i-12:0/i-15:0) (SMP46015); Cardiolipin Biosynthesis CL(a-13:0/i-14:0/i-12:0/i-16:0) (SMP46016); Cardiolipin Biosynthesis CL(a-13:0/i-14:0/i-12:0/i-17:0) (SMP46017); Cardiolipin Biosynthesis CL(a-13:0/i-14:0/i-12:0/i-18:0) (SMP46018); Cardiolipin Biosynthesis CL(a-13:0/i-14:0/i-12:0/i-19:0) (SMP46019); Cardiolipin Biosynthesis CL(a-13:0/i-14:0/i-12:0/i-20:0) (SMP46020); Cardiolipin Biosynthesis CL(a-13:0/i-14:0/i-12:0/i-21:0) (SMP46021); Cardiolipin Biosynthesis CL(a-13:0/i-14:0/i-12:0/i-22:0) (SMP46022); Cardiolipin Biosynthesis CL(a-13:0/i-14:0/i-12:0/i-24:0) (SMP46023); Cardiolipin Biosynthesis CL(a-13:0/i-14:0/i-13:0/18:2(9Z,11Z)) (SMP46024); Cardiolipin Biosynthesis CL(a-13:0/i-14:0/i-13:0/a-13:0) (SMP46025); Cardiolipin Biosynthesis CL(a-13:0/i-14:0/i-13:0/a-15:0) (SMP46026); Cardiolipin Biosynthesis CL(a-13:0/i-14:0/i-13:0/a-17:0) (SMP46027); Cardiolipin Biosynthesis CL(a-13:0/i-14:0/i-13:0/a-21:0) (SMP46028); Cardiolipin Biosynthesis CL(a-13:0/i-14:0/i-13:0/a-25:0) (SMP46029); Cardiolipin Biosynthesis CL(a-13:0/i-14:0/i-13:0/i-12:0) (SMP46030); Cardiolipin Biosynthesis CL(a-13:0/i-14:0/i-13:0/i-13:0) (SMP46031); Cardiolipin Biosynthesis CL(a-13:0/i-14:0/i-13:0/i-14:0) (SMP46032); Cardiolipin Biosynthesis CL(a-13:0/i-14:0/i-13:0/i-15:0) (SMP46033); Cardiolipin Biosynthesis CL(a-13:0/i-14:0/i-13:0/i-16:0) (SMP46034); Cardiolipin Biosynthesis CL(a-13:0/i-14:0/i-13:0/i-17:0) (SMP46035); Cardiolipin Biosynthesis CL(a-13:0/i-14:0/i-13:0/i-18:0) (SMP46036); Cardiolipin Biosynthesis CL(a-13:0/i-14:0/i-13:0/i-19:0) (SMP46037); Cardiolipin Biosynthesis CL(a-13:0/i-14:0/i-13:0/i-20:0) (SMP46038); Cardiolipin Biosynthesis CL(a-13:0/i-14:0/i-13:0/i-21:0) (SMP46039); Cardiolipin Biosynthesis CL(a-13:0/i-14:0/i-13:0/i-22:0) (SMP46040); Cardiolipin Biosynthesis CL(a-13:0/i-14:0/i-13:0/i-24:0) (SMP46041); Cardiolipin Biosynthesis CL(a-13:0/i-14:0/i-14:0/18:2(9Z,11Z)) (SMP46042)

Protein: CDP-diacylglycerol--glycerol-3-phosphate 3-phosphatidyltransferase, mitochondrial (gene PGS1, UniProt Q32NB8, HMDBP03388, locus 17q25.3); also called PGP synthase 1, Phosphatidylglycerophosphate synthase 1 (part 25 of 80)